Anaplerotic Reactions in an organism or community that the file does not name
Subsystem of CNA_stoichiometric_model (klamt-lab/straindesign), a genome-scale metabolic model of an organism or community that the file does not name. It holds 6 reactions and 7 genes.
The model file names no subsystems; reactions are grouped by the subsystem or pathway that their identifiers have in BiGG, VMH, KEGG or MetaCyc, so a group may be only a fragment of its pathway.

1. Isocitrate lyase (ICL), EC 4.1.3.1
   Isocitrate => Glyoxylate + Succinate  (cytosol)
   Genes: aceA

2. Malate synthase (MALS), EC 2.3.3.9
   Acetyl-CoA + Glyoxylate + H2O => Coenzyme_A + H+ + L-Malate  (cytosol)
   Genes: glcB or aceB

3. Malic enzyme (NAD) (ME1), EC 1.1.1.38, 1.1.1.39
   L-Malate + NAD+ => CO2 + NADH + Pyruvate  (cytosol)
   Genes: maeA

4. Malic enzyme (NADP) (ME2), EC 1.1.1.40
   L-Malate + NADP+ => CO2 + NADPH + Pyruvate  (cytosol)
   Genes: maeB

5. Phosphoenolpyruvate carboxylase (PPC), EC 4.1.1.31
   CO2 + H2O + Phosphoenolpyruvate => H+ + Oxaloacetate + Phosphate  (cytosol)
   Genes: ppc

6. Phosphoenolpyruvate carboxykinase (PPCK), EC 4.1.1.49
   ATP + Oxaloacetate => ADP + CO2 + Phosphoenolpyruvate  (cytosol)
   Genes: pck

Genes: aceA, glcB, aceB, maeA, maeB, ppc, pck